Vitamin B12 metabolism in Streptococcus oralis SK1074
Subsystem of AGORA2 Streptococcus oralis SK1074, a genome-scale metabolic model of Streptococcus oralis SK1074, version 2.01. It holds 8 reactions and 2 genes.

reaction | equation | compartment | EC | gene rule | PMID
adenosylcobyric acid synthase (glutamine-hydrolysing) | Adenosyl cobyrinate diamide + 4 ATP + 4 L-glutamine + 4 H2O => adenosyl-cobyric acid + 4 ADP + 4 L-glutamate + 4 H+ + 4 phosphate | cytosol | 6.3.5.10 | 1095738.3.604.peg | -
Cobinamide adenyltransferase | ATP + Cobinamide + H+ <=> Adenosyl cobinamide + triphosphate(5-) | cytosol | 2.5.1.17 | - | -
Adenosyl cobinamide kinase | Adenosyl cobinamide + ATP => Adenosyl cobinamide phosphate + ADP + H+ | cytosol | 2.7.1.156 | - | -
Adenosyl cobinamide phosphate guanyltransferase | Adenosyl cobinamide phosphate + GTP + H+ => Adenosine-GDP-cobinamide + Diphosphate | cytosol | 2.7.1.156 | - | -
Adenosylcobalamin 5-phosphate synthase | Adenosine-GDP-cobinamide + N1-(alpha-D-ribosyl)-5,6-dimethylbenzimidazole => Adenosylcobalamin + GMP + H+ | cytosol | 3.1.3.73 | - | -
Coenzyme B12 biosynthesis/Uroporphyrinogen III to Coenzyme B12 | 2 ATP + 2 L-glutamine + 2 H2O + Hydrogenobyrinate => 2 ADP + 2 L-glutamate + 2 H+ + Hydrogenobyrinate a,c diamide + 2 phosphate | cytosol | - | WP_025170442.1 | -
Oxygen Independent coproporphyrinogen-III oxidase | 2 S-Adenosyl-L-methionine + Coproporphyrinogen III => 2 CO2 + 2 5-Deoxyadenosine + 2 L-methionine + Protoporphyrinogen IX | cytosol | 1.3.99.22 | - | -
alpha-ribazole 5-phosphate phosphatase | N1-(5-Phospho-alpha-D-ribosyl)-5,6-dimethylbenzimidazole + H2O => phosphate + N1-(alpha-D-ribosyl)-5,6-dimethylbenzimidazole | cytosol | 3.1.3.- | - | -